data_sd07 (SysBioInra/RBApy): Peptidoglycan biosynthesis
Organism: Synechocystis sp. PCC 6803
10 reactions and 8 genes.

- ATP + D-Glutamate + UDP-N-acetylmuramoyl-L-alanine -> ADP + H+ + Phosphate + UDP-N-acetylmuramoyl-L-alanyl-D-glutamate in the cytosplasm. UDP-N-acetylmuramoyl-L-alanyl-D-glutamate synthetase (EC 6.3.2.9), encoded by sll2010.
- ATP + meso-2,6-Diaminoheptanedioate + UDP-N-acetylmuramoyl-L-alanyl-D-glutamate -> ADP + H+ + Phosphate + UDP-N-acetylmuramoyl-L-alanyl-D-gamma-glutamyl-meso-2,6-diaminopimelate in the cytosplasm. UDP-N-acetylmuramoyl-L-alanyl-D-glutamyl-meso-2,6-diaminopimelate synthetase (EC 6.3.2.13), encoded by slr0528.
- ATP + D-Alanyl-D-alanine + UDP-N-acetylmuramoyl-L-alanyl-D-gamma-glutamyl-meso-2,6-diaminopimelate -> ADP + H+ + Phosphate + UDP-N-acetylmuramoyl-L-alanyl-D-glutamyl-meso-2,6-diaminopimeloyl-D-alanyl-D-alanine in the cytosplasm. UDP-N-acetylmuramoyl-L-alanyl-D-glutamyl-meso-2,6-diaminopimeloyl-D-alanyl-D-alanine synthetase (EC 6.3.2.15), encoded by slr1351.
- Undecaprenyl phosphate + UDP-N-acetylmuramoyl-L-alanyl-D-glutamyl-meso-2,6-diaminopimeloyl-D-alanyl-D-alanine -> UMP + Undecaprenyl-diphospho-N-acetylmuramoyl-L-alanyl-D-glutamyl-meso-2,6-diaminopimeloyl-D-alanyl-D-alanine in the cytosplasm. phospho-N-acetylmuramoyl-pentapeptide-transferase (meso-2,6-diaminopimelate) (EC 2.7.8.13), encoded by sll0657.
- Undecaprenyl-diphospho-N-acetylmuramoyl-L-alanyl-D-glutamyl-meso-2,6-diaminopimeloyl-D-alanyl-D-alanine + UDP-N-acetyl-D-glucosamine -> H+ + UDP + Undecaprenyl-diphospho-N-acetylmuramoyl-(N-acetylglucosamine)-L-ala-D-glu-meso-2,6-diaminopimeloyl-D-ala-D-ala in the cytosplasm. UDP-N-acetylglucosamine-N-acetylmuramyl-(pentapeptide)pyrophosphoryl-undecaprenol N-acetylglucosamine transferase (EC 2.4.1.227), encoded by slr1656.
- Undecaprenyl-diphospho-N-acetylmuramoyl-(N-acetylglucosamine)-L-ala-D-glu-meso-2,6-diaminopimeloyl-D-ala-D-ala -> H+ + Peptidoglycan subunit of Synechocystis sp. PCC8603 + Undecaprenyl diphosphate in the cytosplasm. Peptidoglycan subunit synthesis Synechocystis sp. PCC6803, encoded by sll1833.
- Peptidoglycan subunit of Synechocystis sp. PCC8603 [cytosplasm] -> Peptidoglycan subunit of Synechocystis sp. PCC8603 [periplasm]. Flypase, encoded by slr0488.
- H2O + Undecaprenyl diphosphate -> H+ + Phosphate + Undecaprenyl phosphate in the cytosplasm. undecaprenyl-diphosphatase (EC 3.6.1.27), encoded by sll0210.
- ATP + D-Alanyl-D-alanine + Reduced ferredoxin + UDP-N-acetylmuramoyl-L-alanyl-gamma-D-glutamyl-L-lysine -> ADP + Phosphate + Oxidized ferredoxin + UDP-N-acetylmuramoyl-L-alanyl-gamma-D-glutamyl-L-lysyl-D-alanyl-D-alanine in the cytosplasm. UDP-N-acetylmuramoyl-L-alanyl-D-glutamyl-L-lysyl-D-alanyl-D-alanine synthetase (gamma-glutamate) (EC 6.3.2.10), encoded by slr1351.
- alpha-D-Galactose 1-phosphate + UDPglucose <-> UDPgalactose + D-Glucose 1-phosphate in the cytosplasm. UDPglucose--hexose-1-phosphate uridylyltransferase (EC 2.7.7.12), no gene assigned.

Genes: sll0657, slr0488, sll1833, slr0528, slr1656, sll2010, slr1351, sll0210